Phospholipid Biosynthesis CL(10:0/18:1(9Z)/10:0/18:1(9Z)) (SMP0561403)

Organism: Methylibium sp. Pch-M
Category: Metabolite Pathway / Metabolic
Propagated by homology from SMP0001771

Summary
Phospholipids are membrane components in E. coli. The major phospholipids of E. coli are phosphatidylethanolamine, phosphatidylglycerol, and cardiolipin. All phospholipids contain sn-glycerol-3-phosphate esterified with fatty acids at the sn-1 and sn-2 positions. The reaction starts from a glycerone phosphate (dihydroxyacetone phosphate) produced in glycolysis. The glycerone phosphate is transformed into an sn-glycerol 3-phosphate (glycerol 3 phosphate) by NADPH-driven glycerol-3-phosphate dehydrogenase. sn-Glycerol 3-phosphate is transformed to a 1-acyl-sn-glycerol 3-phosphate (lysophosphatidic acid). This can be achieved by an sn-glycerol-3-phosphate acyltransferase that interacts either with a long-chain acyl-CoA or with an acyl-[acp]. The 1-acyl-sn-glycerol 3-phosphate is transformed into a 1,2-diacyl-sn-glycerol 3-phosphate (phosphatidic acid) through a 1-acylglycerol-3-phosphate O-acyltransferase. This compound is then converted into a CPD-diacylglycerol through a CTP phosphatidate cytididyltransferase. CPD-diacylglycerol can be transformed either into an L-1-phosphatidylserine or an L-1-phosphatidylglycerol-phosphate through a phosphatidylserine synthase or a phosphatidylglycerophosphate synthase, respectively. The L-1-phosphatidylserine transforms into L-1-phosphatidylethanolamine through a phosphatidylserine decarboxylase. On the other hand, L-1-phosphatidylglycerol-phosphate gets transformed into an L-1-phosphatidyl-glycerol through a phosphatidylglycerophosphatase. These 2 products combine to produce a cardiolipin and an ethanolamine. The L-1 phosphatidyl-glycerol can also interact with cardiolipin synthase resulting in a glycerol and a cardiolipin.